One subsystem of AGORA2 Escherichia coli 99 0839, a genome-scale metabolic model of Escherichia coli 99 0839, version 2.01: 33 reactions and 36 genes.

- 3-hydroxycinnamic acid + H+ + NADH + O2 → 2,3-dihydroxicinnamic acid + H2O + NAD+ in the cytosol. 3-hydroxycinnamate hydroxylase (EC 1.14.13.-), encoded by BC42_RS21085.
- 2,3-dihydroxicinnamic acid + O2 → H+ + 2-hydroxy-6-ketononatrienedioate in the cytosol. 2,3-dihydroxycinnamate 1,2-dioxygenase (EC 1.13.11.16), encoded by BC42_RS21080.
- H2O + 2-hydroxy-6-ketononatrienedioate → Fumarate + H+ + 2-Oxopent-4-enoate in the cytosol. 2-hydroxy-6-ketononotrienedioate hydrolase (EC 3.7.1.14), encoded by BC42_RS21075.
- H2O + 2-Oxopent-4-enoate → 4-Hydroxy-2-oxopentanoate in the cytosol. 2-oxopent-4-enoate hydratase (EC 4.2.1.80), encoded by WP_000160723.1 or BC42_RS21070.
- 4-Hydroxy-2-oxopentanoate → Acetaldehyde + Pyruvate in the cytosol. 4-hydroxy-2-oxopentanoate aldolase (EC 4.1.3.39), encoded by (WP_001013525.1 or BC42_RS21060) or (BC42_RS21060 or WP_001013525.1).
- 3-(3-hydroxy-phenyl)propionate + H+ + NADH + O2 → 3-(2,3-Dihydroxyphenyl)propanoate + H2O + NAD+ in the cytosol. 3-(3-hydroxy-phenyl)propionate hydroxylase (EC 1.14.13.-), encoded by BC42_RS21085.
- 3-(2,3-Dihydroxyphenyl)propanoate + O2 → H+ + 2-Hydroxy-6-oxonona-2,4-diene-1,9-dioate in the cytosol. 2,3-dihydroxypheylpropionate 1,2-dioxygenase (EC 1.13.11.16), encoded by BC42_RS21080.
- H2O + 2-Hydroxy-6-oxonona-2,4-diene-1,9-dioate → H+ + 2-Oxopent-4-enoate + Succinate in the cytosol. 2-hydroxy-6-ketonona-2,4-dienedioic acid hydrolase (EC 3.7.1.-), encoded by BC42_RS21075.
- D-Erythrose 4-phosphate + H2O + Phosphoenolpyruvate → 2-Dehydro-3-deoxy-D-arabino-heptonate 7-phosphate + phosphate in the cytosol. 3-deoxy-D-arabino-heptulosonate 7-phosphate synthetase (EC 4.1.2.15), encoded by (BC42_RS08630 or BC42_RS19225 or BC42_RS13695) and unknown genes.
- 2-Dehydro-3-deoxy-D-arabino-heptonate 7-phosphate → 3-Dehydroquinate + phosphate in the cytosol. 3-dehydroquinate synthase (EC 4.2.3.4), encoded by BC42_RS05195 or WP_000439863.1.
- 3-Dehydroquinate → 3-Dehydroshikimate + H2O in the cytosol. 3-dehydroquinate dehydratase, irreversible (EC 4.2.1.10), encoded by BC42_RS13760.
- 3-Dehydroshikimate + H+ + NADPH ⇌ NADP+ + Shikimate in the cytosol. shikimate dehydrogenase (EC 1.1.1.25), encoded by BC42_RS05740 or BC42_RS13765 or WP_000451254.1 or WP_000383479.1.
- NAD+ + Shikimate ⇌ 3-Dehydroshikimate + H+ + NADH in the cytosol. shikimate:NAD+ 3-oxidoreductase, encoded by WP_000383479.1.
- ATP + Shikimate → ADP + H+ + Shikimate 5-phosphate in the cytosol. shikimate kinase (EC 2.7.1.71), encoded by 1005432.3.4078_1.peg.
- Phosphoenolpyruvate + Shikimate 5-phosphate ⇌ 5-O-(1-Carboxyvinyl)-3-phosphoshikimate + phosphate in the cytosol. 3-phosphoshikimate 1-carboxyvinyltransferase (EC 2.5.1.19), encoded by 1005432.3.1133_6.peg.
- 5-O-(1-Carboxyvinyl)-3-phosphoshikimate → chorismate + phosphate in the cytosol. chorismate synthase (EC 4.2.3.5), encoded by 1005432.3.3074.peg.
- chorismate → Prephenate in the cytosol. chorismate mutase (EC 5.4.99.5), encoded by 1005432.3.3325_10_13.peg or 1005432.3.3326_10_23.peg.
- L-Arogenate + 2-Oxoglutarate ⇌ L-glutamate + Prephenate in the cytosol. L-arogenate aminotransferase, encoded by BC42_RS06755 or WP_001297164.1.
- 2-Oxoglutarate + L-phenylalanine ⇌ L-glutamate + keto-phenylpyruvate in the cytosol. Phenylalanine Transaminase (EC 2.6.1.1, 2.6.1.42, 2.6.1.5, 2.6.1.57, 2.6.1.58, 2.6.1.9), encoded by 1005432.3.1153_21.peg or 1005432.3.2691_20.peg or 1005432.3.4798_16.peg.
- L-Arogenate + Oxaloacetate ⇌ L-aspartate + Prephenate in the cytosol. L-arogenate:2-oxoglutarate aminotransferase (EC 2.6.1.57), encoded by 1005432.3.1153_21.peg or 1005432.3.2691_20.peg or 1005432.3.4798_16.peg.
- H+ + Prephenate → CO2 + H2O + keto-phenylpyruvate in the cytosol. prephenate dehydratase (EC 4.2.1.51), encoded by 1005432.3.3325_10_13.peg.
- NADP+ + Quinate ⇌ 3-Dehydroquinate + H+ + NADPH in the cytosol. L-quinate:NADP+ 3-oxidoreductase, encoded by WP_000383479.1.
- NAD+ + Quinate ⇌ 3-Dehydroquinate + H+ + NADH in the cytosol. Quinate:NAD+ 5-oxidoreductase, encoded by WP_000383479.1.
- H+ + Melilotate + NADH + O2 → 3-(2,3-Dihydroxyphenyl)propanoate + H2O + NAD+ in the cytosol. Melilotate 3-monooxygenase (EC 1.14.13.4), encoded by BC42_RS21085.
- ATP + CoA + phenylacetate → AMP + phenylacetyl-CoA(4-) + Diphosphate in the cytosol. Phenylacetate Coenzyme A Ligase (EC 6.2.1.30), no gene assigned.
- H2O + O2 + phenylacetyl-CoA(4-) → cis-dihydrodiol derivative of phenylacetyl-CoA in the cytosol. predicted multicomponent oxygenase/reductase subunit for phenylacetic acid degradation (EC 1.14.13.149), no gene assigned.
- CoA + cis-dihydrodiol derivative of phenylacetyl-CoA + H2O → Acetyl-CoA + 3-hydroxyadipyl-CoA in the cytosol. Beta-ketoadipyl-CoA thiolase (EC 2.3.1.16), no gene assigned.
- H+ + L-phenylalanine → CO2 + 2-phenylethanamine in the cytosol. L-Phenylalanine Carboxy-Lyase (EC 4.1.1.28, 4.1.1.53), encoded by BC42_RS02315 or WP_001005582.1.
- H+ + NADH + O2 + Phenylpropanoate → cis-3-(3-carboxyethyl)-3,5-cyclohexadiene-1,2-diol + NAD+ in the cytosol. Phenylpropanoate Dioxygenase (EC 1.14.12.19), encoded by BC42_RS08915 or BC42_RS08910 or (BC42_RS08895 and BC42_RS08905).
- cis-3-(3-carboxyethyl)-3,5-cyclohexadiene-1,2-diol + NAD+ → 3-(2,3-Dihydroxyphenyl)propanoate + H+ + NADH in the cytosol. 2,3-dihydroxyphenylpropionate dehydrogenase (EC 1.3.1.87), encoded by BC42_RS08900.
- L-phenylalanine ⇌ trans-Cinnamate + Ammonium in the cytosol. L-Phenylalanine ammonia-lyase, encoded by BC42_RS27510 or WP_001301840.1.
- trans-Cinnamate + H+ + NADH + O2 → cis-3-(3-carboxyethenyl)-3,5-cyclohexadiene-1,2-diol + NAD+ in the cytosol. Cinnamate dioxygenase (EC 1.14.12.19, 1.14.12.-), encoded by BC42_RS08915 or BC42_RS08910.
- cis-3-(3-carboxyethenyl)-3,5-cyclohexadiene-1,2-diol + NAD+ → 2,3-dihydroxicinnamic acid + H+ + NADH in the cytosol. 2,3-dihydroxycinnamate dehydrogenase (EC 1.3.1.87), encoded by BC42_RS08900.

Genes: BC42_RS21085, 1005432.3.3325_10_13.peg, 1005432.3.3326_10_23.peg, 1005432.3.3074.peg, BC42_RS08915, BC42_RS08910, BC42_RS08630, BC42_RS19225, BC42_RS13695, BC42_RS08900, BC42_RS21080, BC42_RS05195, WP_000439863.1, BC42_RS13760, BC42_RS21075, WP_001013525.1, BC42_RS21060, BC42_RS06755, WP_001297164.1, 1005432.3.1153_21.peg, 1005432.3.2691_20.peg, 1005432.3.4798_16.peg, WP_000160723.1, BC42_RS21070, BC42_RS02315, WP_001005582.1, BC42_RS08895, BC42_RS08905, 1005432.3.1133_6.peg, BC42_RS27510, WP_001301840.1, WP_000383479.1, BC42_RS05740, BC42_RS13765, WP_000451254.1, 1005432.3.4078_1.peg

Subsystem: Phenylalanine metabolism